One subsystem of modelPOA (euba/BacArena), a genome-scale metabolic model of Pseudomonas aeruginosa PAO1: 16 reactions and 23 genes.

reaction | equation | compartment | EC | gene rule | PMID
L-Phenylalanine:2-oxoglutarate aminotransferase | L-Phenylalanine + 2-Oxoglutarate ⇌ L-Glutamate + Phenylpyruvate | several | - | PA2531 or hisC2 or hisC1 or phhC or PA3139 | -
7,8-Diaminononanoate:carbon-dioxide cyclo-ligase | 7,8-Diaminononanoate + CO2 + ATP ⇌ Orthophosphate + 3 H+ + Dethiobiotin + ADP | several | - | bioD | -
Fuc2NAc-PP-undecap synthesis | UDP-N-acetyl fucosamine + Undecaprenyl phosphate → UMP + Fuc2NAc-PP-Undecaprenyl | several | - | wbpL | -
UDP-N-acetyl-D-glucosamine 4-epimerase | UDP-N-acetyl-D-glucosamine → UDP-N-acetyl-D-galactosamine | several | - | wbpM | -
O-succinylhomoserine lyase (H2S) | Hydrogen sulfide + O-Succinyl-L-homoserine → H+ + L-Homocysteine + Succinate | several | - | metZ | -
Succinate:CoA ligase (ADP-forming) | CoA + Succinate + ATP ⇌ Orthophosphate + Succinyl-CoA + ADP | several | - | sucC or sucD | -
ATP:D-fructose 6-phosphotransferase | D-Fructose + ATP → H+ + D-Fructose 6-phosphate + ADP | several | - | mtlZ | -
Spermidine dehydrogenase | FAD + H2O + Spermidine → 1,3-Diaminopropane + FADH2 + 4-Aminobutanal | several | - | spdH | -
L-Phenylalanine,tetrahydrobiopterin:oxygen oxidoreductase(4-hydroxylating) | Oxygen + Tetrahydrobiopterin + L-Phenylalanine → L-Tyrosine + Dihydrobiopterin + H2O | several | - | phhA | -
L-O-Phosphoserine phosphohydrolase | H2O + O-Phospho-L-serine → Orthophosphate + L-Serine | several | - | PA4960 | -
zinc transport out via ABC system | H2O + ATP + Zinc → Orthophosphate + H+ + Zinc[e] + ADP | several | - | znuC and znuB and PA5498 | -
O-Phospho-L-homoserine phospho-lyase (adding water) | H2O + O-Phospho-L-homoserine → Orthophosphate + L-Threonine | several | - | thrC | -
NADS1 | Deamino-NAD+ + ATP + NH4+ → AMP + H+ + Pyrophosphate + NAD+ | several | - | nadE | -
L-Glutamine amidohydrolase | H2O + L-Glutamine → L-Glutamate + NH4+ | several | - | ansB or PA1638 | -
Glutarate:CoA ligase (ADP-forming) | Glutarate + CoA + ATP → Orthophosphate + ADP + Glutaryl-CoA | several | - | - | -
rhamnosyltransferase chain A | 2 (S)-3-Hydroxydecanoyl-[acyl-carrier protein] → acyl carrier protein + (3S)-hydroxydecanoyl-(3S)-hydroxydecanoyl-ACP | several | - | rhlA | -

Genes: PA2531, hisC2, hisC1, phhC, PA3139, sucC, sucD, bioD, wbpL, wbpM, metZ, mtlZ, spdH, phhA, PA4960, znuC, znuB, PA5498, thrC, nadE, ansB, PA1638, rhlA

Subsystem: Folate biosynthesis